AGORA2 Helicobacter pylori Hp H 6: Unassigned
Organism: Helicobacter pylori Hp H 6
4 reactions and 3 genes.
Reactions are grouped by the subsystem they have in other AGORA2 strains.

- ATP + H+ + Propionate → Propinol adenylate + Diphosphate in the cytoplasm. Propanoate:CoA ligase (AMP-forming) irreversible, encoded by WP_001175390.1 or AYS12_RS02420.
- Propinol adenylate + CoA ⇌ AMP + H+ + Propanoyl-CoA in the cytoplasm. Propinol Adenylate:Coa Ligase (AMP-Forming) Ec:6.2.1.17 Ec:6.2.1.1, encoded by AYS12_RS02420 or WP_001175390.1.
- Isocitrate + NADP+ ⇌ oxalatosuccinate(3-) + H+ + NADPH in the cytoplasm. Isocitrate:NADP+ Oxidoreductase (Decarboxylating) Ec:1.1.1.42, encoded by AYS12_RS00555.
- oxalatosuccinate(3-) + H+ → 2-Oxoglutarate + CO2 in the cytoplasm. Oxalosuccinate:NADP+ Oxidoreductase (Decarboxylating) Ec:1.1.1.42, encoded by AYS12_RS00555.